# Metabolic pathways - Mycobacterium haemophilum (part 5 of 8)
KEGG pathway mhad01100
Organism: Mycobacterium haemophilum (Prokaryotes > Bacteria > Actinomycetota > Mycobacterium)
The steps and any description are KEGG's general ones. This genome's genes are matched to them by orthology.

[Methionine degradation (module M00035, partly present)]
4) L-Serine + L-Homocysteine <=> L-Cystathionine. L-Serine + L-Homocysteine <=> L-Cystathionine + H2O (R01290, EC 4.2.1.22). Catalysed by cystathionine beta-synthase: B586_06980.

[C1-unit interconversion, prokaryotes (module M00140, partly present)]
1) Tetrahydrofolate <=> 5,10-Methylenetetrahydrofolate. 5,10-Methylenetetrahydrofolate + Glycine + H2O <=> Tetrahydrofolate + L-Serine (R00945, EC 2.1.2.1). Catalysed by glycine hydroxymethyltransferase: B586_07045.
2) 5,10-Methylenetetrahydrofolate <=> 5,10-Methenyltetrahydrofolate. 5,10-Methylenetetrahydrofolate + NADP+ <=> 5,10-Methenyltetrahydrofolate + NADPH (R01220, EC 1.5.1.5). Catalysed by methylenetetrahydrofolate dehydrogenase (NADP+) / methenyltetrahydrofolate cyclohydrolase: B586_18005.
3) 5,10-Methenyltetrahydrofolate <=> 10-Formyltetrahydrofolate. 5,10-Methenyltetrahydrofolate + H2O <=> 10-Formyltetrahydrofolate + H+ (R01655, EC 3.5.4.9). Catalysed by methylenetetrahydrofolate dehydrogenase (NADP+) / methenyltetrahydrofolate cyclohydrolase: B586_18005.
4) 10-Formyltetrahydrofolate <=> Tetrahydrofolate. Reaction R00943. No gene is listed for this step.

[Isoleucine biosynthesis, pyruvate => 2-oxobutanoate (module M00535, partly present)]
1) Pyruvate <=> (R)-2-Methylmalate. Reaction R07399. No gene is listed for this step.
2) (R)-2-Methylmalate <=> 2-Methylmaleate. (R)-2-Methylmalate <=> 2-Methylmaleate + H2O (R03896, EC 4.2.1.35). Catalysed by 3-isopropylmalate/(R)-2-methylmalate dehydratase large subunit: B586_15630; 3-isopropylmalate/(R)-2-methylmalate dehydratase small subunit: B586_15625.
3) 2-Methylmaleate <=> D-erythro-3-Methylmalate. 2-Methylmaleate + H2O <=> D-erythro-3-Methylmalate (R03898, EC 4.2.1.35). Catalysed by 3-isopropylmalate/(R)-2-methylmalate dehydratase large subunit: B586_15630; 3-isopropylmalate/(R)-2-methylmalate dehydratase small subunit: B586_15625.
4) D-erythro-3-Methylmalate <=> 2-Oxobutanoate. 2-Oxobutanoate + CO2 + NADH + H+ <=> D-erythro-3-Methylmalate + NAD+ (R00994, EC 1.1.1.85). Catalysed by 3-isopropylmalate dehydrogenase: B586_15670.

[Cysteine biosynthesis, methionine => cysteine (module M00609, partly present)]
1) L-Methionine <=> S-Adenosyl-L-methionine. Reaction R00177 (B586_13535), as in step 1 of module M00035.
2) S-Adenosyl-L-methionine <=> S-Adenosyl-L-homocysteine. Reaction R10404. No gene is listed for this step.
3) S-Adenosyl-L-homocysteine <=> S-Ribosyl-L-homocysteine. S-Adenosyl-L-homocysteine + H2O <=> S-Ribosyl-L-homocysteine + Adenine (R00194, EC 3.2.2.9). Catalysed by adenosylhomocysteine nucleosidase: B586_17250.
4) S-Ribosyl-L-homocysteine <=> L-Homocysteine. S-Ribosyl-L-homocysteine <=> (S)-4,5-Dihydroxypentane-2,3-dione + L-Homocysteine (R01291, EC 4.4.1.21). Catalysed by S-ribosylhomocysteine lyase: B586_06430.
5) L-Homocysteine <=> L-Cystathionine. Reaction R10305. No gene is listed for this step.
6) L-Cystathionine <=> L-Cysteine. Reaction R01001. No gene is listed for this step.

[Thiamine salvage pathway, HMP/HET => TMP (module M00899, partly present)]
1) 5-(2-Hydroxyethyl)-4-methylthiazole <=> 4-Methyl-5-(2-phosphooxyethyl)thiazole. Reaction R04448. No gene is listed for this step.
2) New starting compound: 4-Amino-5-hydroxymethyl-2-methylpyrimidine <=> 4-Amino-2-methyl-5-(phosphooxymethyl)pyrimidine. ATP + 4-Amino-5-hydroxymethyl-2-methylpyrimidine <=> ADP + 4-Amino-2-methyl-5-(phosphooxymethyl)pyrimidine (R03471, EC 2.7.1.49). Catalysed by hydroxymethylpyrimidine/phosphomethylpyrimidine kinase: B586_00240.
3) 4-Amino-2-methyl-5-(phosphooxymethyl)pyrimidine <=> 4-Amino-5-hydroxymethyl-2-methylpyrimidine diphosphate. Reaction R04509 (B586_00240), as in step 7 of module M00895.
4) 4-Amino-5-hydroxymethyl-2-methylpyrimidine diphosphate + 4-Methyl-5-(2-phosphooxyethyl)thiazole <=> Thiamin monophosphate. 4-Amino-5-hydroxymethyl-2-methylpyrimidine diphosphate + 4-Methyl-5-(2-phosphooxyethyl)thiazole <=> Diphosphate + Thiamin monophosphate (R03223, EC 2.5.1.3). Catalysed by thiamine-phosphate pyrophosphorylase: B586_00305.

[Polyamine biosynthesis, arginine => agmatine => putrescine => spermidine (module M00133, partly present)]
1) L-Arginine <=> Agmatine. L-Arginine <=> Agmatine + CO2 (R00566, EC 4.1.1.19). Catalysed by arginine decarboxylase: B586_09710.
2) Agmatine <=> Putrescine. Reaction R01157. No gene is listed for this step.
3) New starting compound: S-Adenosyl-L-methionine <=> S-Adenosylmethioninamine. Reaction R00178. No gene is listed for this step.
4) S-Adenosylmethioninamine + Putrescine <=> Spermidine. S-Adenosylmethioninamine + Putrescine <=> 5'-Methylthioadenosine + Spermidine (R01920, EC 2.5.1.16). Catalysed by spermidine synthase: B586_13970.

[GABA biosynthesis, eukaryotes, putrescine => GABA (module M00135, partly present)]
1) Putrescine <=> N-Acetylputrescine. Reaction R01156. No gene is listed for this step.
2) N-Acetylputrescine <=> N4-Acetylaminobutanal. N-Acetylputrescine + H2O + Oxygen <=> N4-Acetylaminobutanal + Ammonia + Hydrogen peroxide (R04025, EC 1.4.3.4). Catalysed by monoamine oxidase: B586_07225, B586_16475.
3) N4-Acetylaminobutanal <=> 4-Acetamidobutanoate. N4-Acetylaminobutanal + NAD+ + H2O <=> 4-Acetamidobutanoate + NADH + H+ (R05050, EC 1.2.1.3). Catalysed by aldehyde dehydrogenase (NAD+): B586_01190, B586_01640, B586_05075.
4) 4-Acetamidobutanoate <=> 4-Aminobutanoate. Reaction R01987. No gene is listed for this step.

[Glycogen degradation, glycogen => glucose-6P (module M00855, partly present)]
1) Starch <=> D-Glucose 1-phosphate. Starch + Orthophosphate <=> Amylose + D-Glucose 1-phosphate (R02111, EC 2.4.1.1). Catalysed by glycogen phosphorylase: B586_08285; 4-alpha-glucanotransferase: B586_12000.
2) D-Glucose 1-phosphate <=> D-Glucose 6-phosphate (R08639, EC 5.4.2.2). Catalysed by phosphoglucomutase: B586_16135.

[Further reactions]
Acetoacetyl-[acp] <=> (3R)-3-Hydroxybutanoyl-[acyl-carrier protein]. (3R)-3-Hydroxybutanoyl-[acyl-carrier protein] + NADP+ <=> Acetoacetyl-[acp] + NADPH + H+ (R04533, EC 1.1.1.100). Catalysed by 3-oxoacyl-[acyl-carrier protein] reductase: fabG (B586_01050), B586_04515, B586_08385.
Butyryl-[acp] + Malonyl-[acyl-carrier protein] <=> 3-Oxohexanoyl-[acp]. Butyryl-[acp] + Malonyl-[acyl-carrier protein] <=> 3-Oxohexanoyl-[acp] + CO2 + Acyl-carrier protein (R04952, EC 2.3.1.179). Catalysed by 3-oxoacyl-[acyl-carrier-protein] synthase II: B586_10770, B586_11040.
3-Oxohexanoyl-[acp] <=> (3R)-3-Hydroxyhexanoyl-[acyl-carrier protein]. (3R)-3-Hydroxyhexanoyl-[acyl-carrier protein] + NADP+ <=> 3-Oxohexanoyl-[acp] + NADPH + H+ (R04953, EC 1.1.1.100). Catalysed by 3-oxoacyl-[acyl-carrier protein] reductase: fabG, B586_04515, B586_08385.
Hexanoyl-[acp] + Malonyl-[acyl-carrier protein] <=> 3-Oxooctanoyl-[acp]. Hexanoyl-[acp] + Malonyl-[acyl-carrier protein] <=> 3-Oxooctanoyl-[acp] + CO2 + Acyl-carrier protein (R04957, EC 2.3.1.179). Catalysed by 3-oxoacyl-[acyl-carrier-protein] synthase II: B586_10770, B586_11040.
3-Oxooctanoyl-[acp] <=> (3R)-3-Hydroxyoctanoyl-[acyl-carrier protein]. (3R)-3-Hydroxyoctanoyl-[acyl-carrier protein] + NADP+ <=> 3-Oxooctanoyl-[acp] + NADPH + H+ (R04536, EC 1.1.1.100). Catalysed by 3-oxoacyl-[acyl-carrier protein] reductase: fabG, B586_04515, B586_08385.
Octanoyl-[acp] + Malonyl-[acyl-carrier protein] <=> 3-Oxodecanoyl-[acp]. Octanoyl-[acp] + Malonyl-[acyl-carrier protein] <=> 3-Oxodecanoyl-[acp] + CO2 + Acyl-carrier protein (R04960, EC 2.3.1.179). Catalysed by 3-oxoacyl-[acyl-carrier-protein] synthase II: B586_10770, B586_11040.
3-Oxodecanoyl-[acp] <=> (3R)-3-Hydroxydecanoyl-[acyl-carrier protein]. (3R)-3-Hydroxydecanoyl-[acyl-carrier protein] + NADP+ <=> 3-Oxodecanoyl-[acp] + NADPH (R04534, EC 1.1.1.100). Catalysed by 3-oxoacyl-[acyl-carrier protein] reductase: fabG, B586_04515, B586_08385.
Decanoyl-[acp] + Malonyl-[acyl-carrier protein] <=> 3-Oxododecanoyl-[acp]. Decanoyl-[acp] + Malonyl-[acyl-carrier protein] <=> 3-Oxododecanoyl-[acp] + CO2 + Acyl-carrier protein (R04963, EC 2.3.1.179). Catalysed by 3-oxoacyl-[acyl-carrier-protein] synthase II: B586_10770, B586_11040.
3-Oxododecanoyl-[acp] <=> (3R)-3-Hydroxydodecanoyl-[acyl-carrier protein]. (3R)-3-Hydroxydodecanoyl-[acyl-carrier protein] + NADP+ <=> 3-Oxododecanoyl-[acp] + NADPH + H+ (R04964, EC 1.1.1.100). Catalysed by 3-oxoacyl-[acyl-carrier protein] reductase: fabG, B586_04515, B586_08385.
Dodecanoyl-[acyl-carrier protein] + Malonyl-[acyl-carrier protein] <=> 3-Oxotetradecanoyl-[acp]. Dodecanoyl-[acyl-carrier protein] + Malonyl-[acyl-carrier protein] <=> 3-Oxotetradecanoyl-[acp] + CO2 + Acyl-carrier protein (R04726, EC 2.3.1.179). Catalysed by 3-oxoacyl-[acyl-carrier-protein] synthase II: B586_10770, B586_11040.
3-Oxotetradecanoyl-[acp] <=> (3R)-3-Hydroxytetradecanoyl-[acyl-carrier protein]. (3R)-3-Hydroxytetradecanoyl-[acyl-carrier protein] + NADP+ <=> 3-Oxotetradecanoyl-[acp] + NADPH + H+ (R04566, EC 1.1.1.100). Catalysed by 3-oxoacyl-[acyl-carrier protein] reductase: fabG, B586_04515, B586_08385.
Tetradecanoyl-[acp] + Malonyl-[acyl-carrier protein] <=> 3-Oxohexadecanoyl-[acp]. Tetradecanoyl-[acp] + Malonyl-[acyl-carrier protein] <=> 3-Oxohexadecanoyl-[acp] + CO2 + Acyl-carrier protein (R04968, EC 2.3.1.179). Catalysed by 3-oxoacyl-[acyl-carrier-protein] synthase II: B586_10770, B586_11040.
3-Oxohexadecanoyl-[acp] <=> (3R)-3-Hydroxypalmitoyl-[acyl-carrier protein]. (3R)-3-Hydroxypalmitoyl-[acyl-carrier protein] + NADP+ <=> 3-Oxohexadecanoyl-[acp] + NADPH + H+ (R04543, EC 1.1.1.100). Catalysed by 3-oxoacyl-[acyl-carrier protein] reductase: fabG, B586_04515, B586_08385.
(25R)-3alpha,7alpha,12alpha-Trihydroxy-5beta-cholestan-26-oyl-CoA <=> (25S)-3alpha,7alpha,12alpha-Trihydroxy-5beta-cholestan-26-oyl-CoA (R08734, EC 5.1.99.4). Catalysed by alpha-methylacyl-CoA racemase: B586_05735, B586_07290.
(25R)-3alpha,7alpha-Dihydroxy-5beta-cholestanoyl-CoA <=> (25S)-3alpha,7alpha-Dihydroxy-5beta-cholestanoyl-CoA (R08739, EC 5.1.99.4). Catalysed by alpha-methylacyl-CoA racemase: B586_05735, B586_07290.
Obtusifoliol <=> 4alpha-Methyl-5alpha-ergosta-8,14,24(28)-trien-3beta-ol. Obtusifoliol + 3 [Reduced NADPH---hemoprotein reductase] + 3 Oxygen <=> 4alpha-Methyl-5alpha-ergosta-8,14,24(28)-trien-3beta-ol + Formate + 3 [Oxidized NADPH---hemoprotein reductase] + 4 H2O (R05731, EC 1.14.14.154). Catalysed by sterol 14alpha-demethylase: B586_05055.
3-Hydroxypropionyl-CoA <=> Propenoyl-CoA. 3-Hydroxypropionyl-CoA <=> Propenoyl-CoA + H2O (R03045, EC 4.2.1.17). Catalysed by enoyl-CoA hydratase: B586_06940, B586_08640, B586_12445, B586_13230, B586_15855; 3-hydroxyacyl-CoA dehydrogenase / enoyl-CoA hydratase / 3-hydroxybutyryl-CoA epimerase: B586_05760.
Lanosterol <=> 4,4-Dimethyl-5alpha-cholesta-8,14,24-trien-3beta-ol. Lanosterol + 3 [Reduced NADPH---hemoprotein reductase] + 3 Oxygen <=> 4,4-Dimethyl-5alpha-cholesta-8,14,24-trien-3beta-ol + Formate + 3 [Oxidized NADPH---hemoprotein reductase] + 4 H2O (R05640, EC 1.14.14.154). Catalysed by sterol 14alpha-demethylase: B586_05055.
2-Hydroxy-2,4-pentadienoate <=> 4-Hydroxy-2-oxopentanoate. 2-Hydroxy-2,4-pentadienoate + H2O <=> 4-Hydroxy-2-oxopentanoate (R02601, EC 4.2.1.80). Catalysed by 2-keto-4-pentenoate hydratase: B586_04630.
Acetaldehyde <=> Acetyl-CoA. Acetaldehyde + CoA + NAD+ <=> Acetyl-CoA + NADH + H+ (R00228, EC 1.2.1.10). Catalysed by acetaldehyde dehydrogenase: B586_04635.
3-Oxo-OPC8-CoA <=> OPC6-CoA. OPC6-CoA + Acetyl-CoA <=> CoA + 3-Oxo-OPC8-CoA (R07891, EC 2.3.1.16). Catalysed by acetyl-CoA acyltransferase: B586_04525, B586_04580, B586_14970, B586_17340.
3-Oxo-OPC6-CoA <=> OPC4-CoA. OPC4-CoA + Acetyl-CoA <=> CoA + 3-Oxo-OPC6-CoA (R07895, EC 2.3.1.16). Catalysed by acetyl-CoA acyltransferase: B586_04525, B586_04580, B586_14970, B586_17340.
3-Oxo-OPC4-CoA <=> (+)-7-Isojasmonic acid CoA. (+)-7-Isojasmonic acid CoA + Acetyl-CoA <=> CoA + 3-Oxo-OPC4-CoA (R07899, EC 2.3.1.16). Catalysed by acetyl-CoA acyltransferase: B586_04525, B586_04580, B586_14970, B586_17340.
(2S)-Ethylmalonyl-CoA <=> (2R)-Ethylmalonyl-CoA (R09979, EC 5.1.99.1). Catalysed by methylmalonyl-CoA/ethylmalonyl-CoA epimerase: B586_08240.
2-Oxoglutarate <=> L-Glutamate. L-Glutamate + NADP+ + H2O <=> 2-Oxoglutarate + Ammonia + NADPH + H+ (R00248, EC 1.4.1.13). Catalysed by glutamate synthase (NADPH) large chain: B586_02825; glutamate synthase (NADPH) small chain: gltD (B586_02830).
D-Erythrose 4-phosphate + Glycerone phosphate <=> Sedoheptulose 1,7-bisphosphate. Sedoheptulose 1,7-bisphosphate <=> Glycerone phosphate + D-Erythrose 4-phosphate (R01829, EC 4.1.2.13). Catalysed by fructose-bisphosphate aldolase, class II: B586_00440.
5'-Methylthioadenosine <=> 5-Methylthio-D-ribose. 5'-Methylthioadenosine + H2O <=> Adenine + 5-Methylthio-D-ribose (R01401, EC 3.2.2.9). Catalysed by adenosylhomocysteine nucleosidase: B586_17250.
5'-Methylthioadenosine <=> S-Methyl-5-thio-D-ribose 1-phosphate. 5'-Methylthioadenosine + Orthophosphate <=> Adenine + S-Methyl-5-thio-D-ribose 1-phosphate (R01402, EC 2.4.2.28). Catalysed by 5'-methylthioadenosine phosphorylase: B586_19345; purine-nucleoside/S-methyl-5'-thioadenosine phosphorylase / adenosine deaminase: B586_10385.
Cobalt-sirohydrochlorin <=> Cobalt-factor III. Cobalt-sirohydrochlorin + S-Adenosyl-L-methionine <=> Cobalt-factor III + S-Adenosyl-L-homocysteine (R05808, EC 2.1.1.151). Catalysed by precorrin-2 C20-methyltransferase / precorrin-3B C17-methyltransferase: B586_10805.
Cobalt-precorrin 4 <=> Cobalt-precorrin 5A. Cobalt-precorrin 4 + S-Adenosyl-L-methionine <=> Cobalt-precorrin 5A + S-Adenosyl-L-homocysteine (R05810, EC 2.1.1.271). Catalysed by precorrin-4/cobalt-precorrin-4 C11-methyltransferase: B586_10790.
Cobalt-precorrin 6 <=> Cobalt-dihydro-precorrin 6. Cobalt-precorrin 6 + NADH + H+ <=> Cobalt-dihydro-precorrin 6 + NAD+ (R05812, EC 1.3.1.106). Catalysed by precorrin-6A/cobalt-precorrin-6A reductase: B586_10795.
Cobalt-dihydro-precorrin 6 <=> Cobalt-precorrin 7. Cobalt-dihydro-precorrin 6 + S-Adenosyl-L-methionine <=> Cobalt-precorrin 7 + S-Adenosyl-L-homocysteine + CO2 (R07774, EC 2.1.1.196). Catalysed by precorrin-6B C5,15-methyltransferase / cobalt-precorrin-6B C5,C15-methyltransferase: B586_10785.
Cobalt-precorrin 7 <=> Cobalt-precorrin 8. Cobalt-precorrin 7 + S-Adenosyl-L-methionine <=> Cobalt-precorrin 8 + S-Adenosyl-L-homocysteine (R07775, EC 2.1.1.289). Catalysed by precorrin-6B C5,15-methyltransferase / cobalt-precorrin-6B C5,C15-methyltransferase: B586_10785.
Cobalt-precorrin 8 <=> Cobyrinate (R05814, EC 5.4.99.60). Catalysed by precorrin-8X/cobalt-precorrin-8 methylmutase: B586_10810.
Cobyrinate <=> Cob(II)yrinate a,c diamide. Cobyrinate + 2 L-Glutamine + 2 ATP + 2 H2O <=> Cob(II)yrinate a,c diamide + 2 L-Glutamate + 2 ADP + 2 Orthophosphate (R05815, EC 6.3.5.11). Catalysed by cobyrinic acid a,c-diamide synthase: B586_15065.
Dolichyl phosphate D-mannose + [Protein]-L-serine <=> (Man)1 (Ser/Thr)1. Dolichyl phosphate D-mannose + [Protein]-L-serine <=> Dolichyl phosphate + G13027 (R07620, EC 2.4.1.109). Catalysed by dolichyl-phosphate-mannose-protein mannosyltransferase: B586_06550.
5-Aminopentanoate <=> 5-Oxopentanoate. 5-Aminopentanoate + 2-Oxoglutarate <=> 5-Oxopentanoate + L-Glutamate (R02274, EC 2.6.1.48). Catalysed by 4-aminobutyrate aminotransferase / (S)-3-amino-2-methylpropionate transaminase / 5-aminovalerate transaminase: B586_13915.
5-Oxopentanoate <=> Glutarate. 5-Oxopentanoate + NAD+ + H2O <=> Glutarate + NADH + H+ (R02401, EC 1.2.1.20). Catalysed by succinate-semialdehyde dehydrogenase / glutarate-semialdehyde dehydrogenase: B586_01115.
Glutaryl-CoA <=> Crotonoyl-CoA. Glutaryl-CoA + Electron-transferring flavoprotein <=> Crotonoyl-CoA + Reduced electron-transferring flavoprotein + CO2 (R02488, EC 1.3.8.6). Catalysed by glutaryl-CoA dehydrogenase: B586_00360.
L-2-Aminoadipate 6-semialdehyde <=> L-2-Aminoadipate (R13037). Catalysed by L-aminoadipate-semialdehyde dehydrogenase: B586_17705.
D-Glycerate <=> 2-Phospho-D-glycerate. D-Glycerate + ATP <=> 2-Phospho-D-glycerate + ADP (R08572, EC 2.7.1.165). Catalysed by glycerate 2-kinase: B586_10140.
Glycolate + Oxygen <=> Glyoxylate + Hydrogen peroxide (R00475, EC 1.1.3.15). Catalysed by glycolate dehydrogenase FAD-linked subunit: B586_07875.
Malonyl-[acp] methyl ester <=> 3-Ketoglutaryl-[acp] methyl ester. Malonyl-[acp] methyl ester + Malonyl-[acyl-carrier protein] <=> 3-Ketoglutaryl-[acp] methyl ester + CO2 + Acyl-carrier protein (R10115, EC 2.3.1.179). Catalysed by 3-oxoacyl-[acyl-carrier-protein] synthase II: B586_10770, B586_11040.
3-Ketoglutaryl-[acp] methyl ester <=> 3-Hydroxyglutaryl-[acp] methyl ester. 3-Ketoglutaryl-[acp] methyl ester + NADPH + H+ <=> 3-Hydroxyglutaryl-[acp] methyl ester + NADP+ (R10116, EC 1.1.1.100). Catalysed by 3-oxoacyl-[acyl-carrier protein] reductase: fabG, B586_04515, B586_08385.
Glutaryl-[acp] methyl ester <=> 3-Ketopimeloyl-[acp] methyl ester. Glutaryl-[acp] methyl ester + Malonyl-[acyl-carrier protein] <=> 3-Ketopimeloyl-[acp] methyl ester + CO2 + Acyl-carrier protein (R10119, EC 2.3.1.179). Catalysed by 3-oxoacyl-[acyl-carrier-protein] synthase II: B586_10770, B586_11040.
3-Ketopimeloyl-[acp] methyl ester <=> 3-Hydroxypimeloyl-[acp] methyl ester. 3-Ketopimeloyl-[acp] methyl ester + NADPH + H+ <=> 3-Hydroxypimeloyl-[acp] methyl ester + NADP+ (R10120, EC 1.1.1.100). Catalysed by 3-oxoacyl-[acyl-carrier protein] reductase: fabG, B586_04515, B586_08385.
alpha-D-Sedoheptulopyranose 7-phosphate <=> 2-epi-5-epi-Valiolone. alpha-D-Sedoheptulopyranose 7-phosphate <=> 2-epi-5-epi-Valiolone + Orthophosphate (R10937, EC 4.2.3.152). Catalysed by 2-epi-5-epi-valiolone synthase: B586_06435.
Uridine <=> alpha-D-Ribose 1-phosphate. Uridine + Orthophosphate <=> Uracil + alpha-D-Ribose 1-phosphate (R01876, EC 2.4.2.3). Catalysed by uridine phosphorylase: B586_05575.
Guanosine <=> alpha-D-Ribose 1-phosphate. Guanosine + Orthophosphate <=> Guanine + alpha-D-Ribose 1-phosphate (R02147, EC 2.4.2.1). Catalysed by purine-nucleoside phosphorylase: B586_17760; purine-nucleoside/S-methyl-5'-thioadenosine phosphorylase / adenosine deaminase: B586_10385.
D-Ribulose 1-phosphate <=> Glycerone phosphate. D-Ribulose 1-phosphate <=> Glycerone phosphate + Glycolaldehyde (R12696, EC 4.1.2.17). Catalysed by L-fuculose-phosphate aldolase: B586_18590.
Chorismate <=> 4-Hydroxybenzoate. 4-Hydroxybenzoate + Pyruvate <=> Chorismate (R01302, EC 4.1.3.40). Catalysed by chorismate lyase: B586_03300.
2-Polyprenyl-6-hydroxyphenol <=> 2-Polyprenyl-6-methoxyphenol. 2-Polyprenyl-6-hydroxyphenol + S-Adenosyl-L-methionine <=> 2-Polyprenyl-6-methoxyphenol + S-Adenosyl-L-homocysteine (R08769, EC 2.1.1.222). Catalysed by 2-polyprenyl-6-hydroxyphenyl methylase / 3-demethylubiquinone-9 3-methyltransferase: B586_06440.
2-Methoxy-6-all-trans-polyprenyl-1,4-benzoquinol <=> 5-Methoxy-2-methyl-3-(all-trans-polyprenyl)benzene-1,4-diol. S-Adenosyl-L-methionine + 2-Methoxy-6-all-trans-polyprenyl-1,4-benzoquinol <=> S-Adenosyl-L-homocysteine + 5-Methoxy-2-methyl-3-(all-trans-polyprenyl)benzene-1,4-diol (R09737, EC 2.1.1.201). Catalysed by demethylmenaquinone methyltransferase / 2-methoxy-6-polyprenyl-1,4-benzoquinol methylase: B586_19225.
3-Demethylubiquinol <=> Ubiquinol. S-Adenosyl-L-methionine + 3-Demethylubiquinol <=> S-Adenosyl-L-homocysteine + Ubiquinol (R12657, EC 2.1.1.64). Catalysed by 2-polyprenyl-6-hydroxyphenyl methylase / 3-demethylubiquinone-9 3-methyltransferase: B586_06440.
UDP-glucose <=> UDP-glucuronate. UDP-glucose + H2O + 2 NAD+ <=> UDP-glucuronate + 2 NADH + 2 H+ (R00286, EC 1.1.1.22). Catalysed by UDPglucose 6-dehydrogenase: B586_00660.
D-Xylulose <=> D-Xylulose 5-phosphate. ATP + D-Xylulose <=> ADP + D-Xylulose 5-phosphate (R01639, EC 2.7.1.17). Catalysed by xylulokinase: B586_18580.
trans-Cinnamate <=> cis-3-(3-Carboxyethenyl)-3,5-cyclohexadiene-1,2-diol. trans-Cinnamate + Oxygen + NADH + H+ <=> cis-3-(3-Carboxyethenyl)-3,5-cyclohexadiene-1,2-diol + NAD+ (R06783, EC 1.14.12.19). Catalysed by 3-phenylpropionate/trans-cinnamate dioxygenase ferredoxin reductase component: B586_11635.
5-Carboxy-2-pentenoyl-CoA <=> (3S)-3-Hydroxyadipyl-CoA. 5-Carboxy-2-pentenoyl-CoA + H2O <=> (3S)-3-Hydroxyadipyl-CoA (R06942, EC 4.2.1.17). Catalysed by enoyl-CoA hydratase: B586_06940, B586_08640, B586_12445, B586_13230, B586_15855; 3-hydroxyacyl-CoA dehydrogenase / enoyl-CoA hydratase / 3-hydroxybutyryl-CoA epimerase: B586_05760.
(3S)-3-Hydroxyadipyl-CoA <=> 3-Oxoadipyl-CoA. (3S)-3-Hydroxyadipyl-CoA + NAD+ <=> 3-Oxoadipyl-CoA + NADH + H+ (R06941, EC 1.1.1.157, 1.1.1.35). Catalysed by 3-hydroxybutyryl-CoA dehydrogenase: B586_19680; 3-hydroxyacyl-CoA dehydrogenase / enoyl-CoA hydratase / 3-hydroxybutyryl-CoA epimerase: B586_05760.
3-Oxoadipyl-CoA <=> Succinyl-CoA. Succinyl-CoA + Acetyl-CoA <=> CoA + 3-Oxoadipyl-CoA (R00829, EC 2.3.1.16). Catalysed by acetyl-CoA acyltransferase: B586_04525, B586_04580, B586_14970, B586_17340.
Pyruvate <=> L-Alanine. L-Alanine + 2-Oxoglutarate <=> Pyruvate + L-Glutamate (R00258, EC 2.6.1.2). Catalysed by alanine-synthesizing transaminase: B586_00640.
Anthraniloyl-CoA <=> 2-Methylquinolin-4-ol. Anthraniloyl-CoA + 2 Malonyl-CoA <=> 2-Methylquinolin-4-ol + 3 CO2 + 3 CoA (R12049, EC 2.3.1.-). Catalysed by acyl carrier protein: B586_09900, B586_16825.
Indoleglycerol phosphate <=> Indole. Indoleglycerol phosphate <=> Indole + D-Glyceraldehyde 3-phosphate (R02340, EC 4.2.1.20). Catalysed by tryptophan synthase alpha chain: B586_12725; tryptophan synthase beta chain: B586_12730.
Acetate <=> Acetyl-CoA. ATP + Acetate + CoA <=> AMP + Diphosphate + Acetyl-CoA (R00235, EC 6.2.1.1). Catalysed by acetyl-CoA synthetase: B586_04020.
2-Oxo-3-hydroxy-4-phosphobutanoate <=> O-Phospho-4-hydroxy-L-threonine. O-Phospho-4-hydroxy-L-threonine + 2-Oxoglutarate <=> 2-Oxo-3-hydroxy-4-phosphobutanoate + L-Glutamate (R05085, EC 2.6.1.52). Catalysed by phosphoserine aminotransferase: B586_05930.
Pyridoxine phosphate <=> Pyridoxal phosphate. Pyridoxine phosphate + Oxygen <=> Hydrogen peroxide + Pyridoxal phosphate (R00278, EC 1.4.3.5). Catalysed by pyridoxamine 5'-phosphate oxidase: B586_05955.
Adenosine <=> Inosine. Adenosine + H2O <=> Inosine + Ammonia (R01560, EC 3.5.4.4). Catalysed by adenosine deaminase: B586_17880; purine-nucleoside/S-methyl-5'-thioadenosine phosphorylase / adenosine deaminase: B586_10385.
Inosine <=> Hypoxanthine. Inosine + Orthophosphate <=> Hypoxanthine + alpha-D-Ribose 1-phosphate (R01863, EC 2.4.2.1). Catalysed by purine-nucleoside phosphorylase: B586_17760; purine-nucleoside/S-methyl-5'-thioadenosine phosphorylase / adenosine deaminase: B586_10385.
Thiamin monophosphate <=> Thiamine. Thiamin monophosphate + H2O <=> Thiamine + Orthophosphate (R02135, EC 3.1.3.100). Catalysed by ribosome biogenesis GTPase / thiamine phosphate phosphatase: B586_17330.
2-trans,6-trans-Farnesal <=> Farnesoic acid. 2-trans,6-trans-Farnesal + NAD+ + H2O <=> Farnesoic acid + NADH + H+ (R08146, EC 1.2.1.3). Catalysed by aldehyde dehydrogenase (NAD+): B586_01190, B586_01640, B586_05075.
L-Threonine <=> 2-Oxobutanoate. L-Threonine <=> 2-Oxobutanoate + Ammonia (R00996, EC 4.3.1.19). Catalysed by threonine dehydratase: B586_12895.
(2R)-3-Sulfolactate <=> 3-Sulfopyruvate. (2R)-3-Sulfolactate + NAD+ <=> 3-Sulfopyruvate + NADH + H+ (R07136, EC 1.1.1.37). Catalysed by malate dehydrogenase: B586_07795.
Sedoheptulose 7-phosphate <=> D-glycero-beta-D-manno-Heptose 7-phosphate (R05645, EC 5.3.1.28). Catalysed by D-sedoheptulose 7-phosphate isomerase: B586_16945.
3-Oxopropanoate <=> Acetyl-CoA. 3-Oxopropanoate + CoA + NAD+ <=> Acetyl-CoA + CO2 + NADH + H+ (R00705, EC 1.2.1.18, 1.2.1.27). Catalysed by malonate-semialdehyde dehydrogenase (acetylating) / methylmalonate-semialdehyde dehydrogenase: B586_18495.
3-Oxopropanoate <=> Acetyl-CoA. 3-Oxopropanoate + CoA + NADP+ <=> Acetyl-CoA + CO2 + NADPH + H+ (R00706, EC 1.2.1.18). Catalysed by malonate-semialdehyde dehydrogenase (acetylating) / methylmalonate-semialdehyde dehydrogenase: B586_18495.
O-Phospho-L-homoserine <=> L-Threonine. O-Phospho-L-homoserine + H2O <=> L-Threonine + Orthophosphate (R01466, EC 4.2.3.1). Catalysed by threonine synthase: B586_08095.
N-Acylsphingosine <=> Sphingosine. N-Acylsphingosine + H2O <=> Fatty acid + Sphingosine (R01494, EC 3.5.1.23). Catalysed by neutral ceramidase: B586_03915.
L-Serine <=> Pyruvate. L-Serine <=> Pyruvate + Ammonia (R00220, EC 4.3.1.17, 4.3.1.19). Catalysed by L-serine dehydratase: B586_16100; threonine dehydratase: B586_12895.
3-Aminopropanal <=> beta-Alanine. 3-Aminopropanal + NAD+ + H2O <=> beta-Alanine + NADH + H+ (R00904, EC 1.2.1.3). Catalysed by aldehyde dehydrogenase (NAD+): B586_01190, B586_01640, B586_05075.
8-Amino-7-(carboxyamino)nonanoate <=> Dethiobiotin. 8-Amino-7-(carboxyamino)nonanoate + ATP <=> Dethiobiotin + ADP + Orthophosphate (R12934, EC 6.3.3.3). Catalysed by dethiobiotin synthetase: B586_12850.
1D-myo-Inositol 3-phosphate <=> myo-Inositol. 1D-myo-Inositol 3-phosphate + H2O <=> myo-Inositol + Orthophosphate (R01187, EC 3.1.3.25). Catalysed by myo-inositol-1(or 4)-monophosphatase: B586_12770, B586_14530.
sn-Glycerol 3-phosphate <=> 1-Acyl-sn-glycerol 3-phosphate. sn-Glycerol 3-phosphate + Acyl-CoA <=> 1-Acyl-sn-glycerol 3-phosphate + CoA (R00851, EC 2.3.1.15). Catalysed by glycerol-3-phosphate O-acyltransferase: B586_08735.
1-Acyl-sn-glycerol 3-phosphate <=> Phosphatidate. Phosphatidate + CoA <=> 1-Acyl-sn-glycerol 3-phosphate + Acyl-CoA (R02241, EC 2.3.1.51). Catalysed by 1-acyl-sn-glycerol-3-phosphate acyltransferase: B586_10255.
1,2-Diacyl-sn-glycerol <=> Triacylglycerol. Triacylglycerol + CoA <=> 1,2-Diacyl-sn-glycerol + Acyl-CoA (R02251, EC 2.3.1.20). Catalysed by wax synthase / diacylglycerol O-acyltransferase: B586_03335, B586_08725, B586_10030, B586_13410, B586_16770, B586_17365, B586_18060; diacylglycerol O-acyltransferase / trehalose O-mycolyltransferase / mycolyltransferase Ag85: B586_01770, B586_03030, B586_11525.
2,5-Dioxopentanoate <=> 2-Oxoglutarate. 2,5-Dioxopentanoate + NADP+ + H2O <=> 2-Oxoglutarate + NADPH + H+ (R00264, EC 1.2.1.3). Catalysed by aldehyde dehydrogenase (NAD+): B586_01190, B586_01640, B586_05075.
Sedoheptulose 7-phosphate <=> D-glycero-alpha-D-manno-Heptose 7-phosphate (R09769, EC 5.3.1.28). Catalysed by D-sedoheptulose 7-phosphate isomerase: B586_16945.
L-Arogenate <=> L-Phenylalanine. L-Arogenate <=> L-Phenylalanine + H2O + CO2 (R00691, EC 4.2.1.51, 4.2.1.91). Catalysed by cyclohexadienyl dehydratase: B586_04145; prephenate dehydratase: B586_02920.
L-Glutamate 5-semialdehyde <=> L-Glutamate. L-Glutamate 5-semialdehyde + NADP+ + H2O <=> L-Glutamate + NADPH + H+ (R13148, EC 1.2.1.88). Catalysed by 1-pyrroline-5-carboxylate dehydrogenase: B586_07530.
Betaine aldehyde <=> Betaine. Betaine aldehyde + NAD+ + H2O <=> Betaine + NADH + 2 H+ (R02565, EC 1.2.1.8). Catalysed by betaine-aldehyde dehydrogenase: B586_10995.
Betaine aldehyde <=> Betaine. Betaine aldehyde + NADP+ + H2O <=> Betaine + NADPH + 2 H+ (R02566, EC 1.2.1.8). Catalysed by betaine-aldehyde dehydrogenase: B586_10995.
UDP-N-acetyl-D-mannosamine <=> UDP-N-acetyl-D-mannosaminouronate. UDP-N-acetyl-D-mannosamine + 2 NAD+ + H2O <=> UDP-N-acetyl-D-mannosaminouronate + 2 NADH + 2 H+ (R03317, EC 1.1.1.336). Catalysed by UDP-N-acetyl-D-mannosaminuronic acid dehydrogenase: B586_13065.
Hexadecanoic acid <=> Palmitoyl-CoA. ATP + Hexadecanoic acid + CoA <=> AMP + Palmitoyl-CoA + Diphosphate (R01280, EC 6.2.1.3). Catalysed by long-chain-fatty-acid---CoA ligase: B586_10230.
Ubiquinone + NADH + H+ => Ubiquinol + NAD+. Ubiquinone + NADH + H+ + 4 H+ <=> Ubiquinol + NAD+ + 4 H+ (R11945, EC 7.1.1.2). Catalysed by NADH-quinone oxidoreductase subunit A: B586_16360; NADH-quinone oxidoreductase subunit B: B586_16365; NADH-quinone oxidoreductase subunit C: B586_16370; NADH-quinone oxidoreductase subunit D: B586_16375; NADH-quinone oxidoreductase subunit E: B586_16380; NADH-quinone oxidoreductase subunit F: B586_16385; NADH-quinone oxidoreductase subunit G: B586_16390; NADH-quinone oxidoreductase subunit H: B586_16395; NADH-quinone oxidoreductase subunit I: B586_16400; NADH-quinone oxidoreductase subunit J: B586_16405; NADH-quinone oxidoreductase subunit K: B586_16410; NADH-quinone oxidoreductase subunit L: B586_16415; NADH-quinone oxidoreductase subunit M: B586_16420; NADH-quinone oxidoreductase subunit N: B586_16425.
D-Ribose 5-phosphate <=> 5-Phospho-alpha-D-ribose 1-diphosphate. ATP + D-Ribose 5-phosphate <=> AMP + 5-Phospho-alpha-D-ribose 1-diphosphate (R01049, EC 2.7.6.1). Catalysed by ribose-phosphate pyrophosphokinase: B586_06710.
